Cardiolipin Biosynthesis CL(16:0/i-16:0/17:0/24:0) (SMP0437607)

Organism: Homo sapiens
Category: Metabolite Pathway / Metabolic

Reactions among these elements:
1. Dihydroxyacetone phosphate + NADH => Glycerol 3-phosphate + NAD; enzyme: Glycerol-3-phosphate dehydrogenase [NAD(+)], cytoplasmic (GPD1)

Proteins:
Glycerol-3-phosphate dehydrogenase [NAD(+)], cytoplasmic (GPD1, P21695); 1-Acyl-sn-glycerol-3-phosphate acyltransferase epsilon (AGPAT5, Q9NUQ2); Phosphatidate cytidylyltransferase 2 (CDS2, O95674); CDP-diacylglycerol--glycerol-3-phosphate 3-phosphatidyltransferase, mitochondrial (PGS1, Q32NB8); Phosphatidylglycerophosphatase and protein-tyrosine phosphatase 1 (PTPMT1, Q8WUK0); Cardiolipin synthase (CRLS1, Q9UJA2); Glycerol-3-phosphate acyltransferase

Genes in the diagram:
GPAM

Metabolites:
Coenzyme A; Cytidine monophosphate; Cytidine triphosphate; Dihydroxyacetone phosphate; Glycerol 3-phosphate; Hydrogen Ion; Isohexadecanoyl-CoA; LysoPA(16:0/0:0); NAD; NADH; PG(16:0/16:0); Phosphate; Pyrophosphate; Water

Summary:
Cardiolipin (CL) is an important component of the inner mitochondrial membrane where it constitutes about 20% of the total lipid composition. It is essential for the optimal function of numerous enzymes that are involved in mitochondrial energy metabolism (Wikipedia). Cardiolipin biosynthesis occurs mainly in the mitochondria, but there also exists an alternative synthesis route for CDP-diacylglycerol that takes place in the endoplasmic reticulum. This second route may supplement this pathway. All membrane-localized enzymes are coloured dark green in the image. First, dihydroxyacetone phosphate (or glycerone phosphate) from glycolysis is used by the cytosolic enzyme glycerol-3-phosphate dehydrogenase [NAD(+)] to synthesize sn-glycerol 3-phosphate. Second, the mitochondrial outer membrane enzyme glycerol-3-phosphate acyltransferase esterifies an acyl-group to the sn-1 position of sn-glycerol 3-phosphate to form 1-acyl-sn-glycerol 3-phosphate (lysophosphatidic acid or LPA). Third, the enzyme 1-acyl-sn-glycerol-3-phosphate acyltransferase converts LPA into phosphatidic acid (PA or 1,2-diacyl-sn-glycerol 3-phosphate) by esterifying an acyl-group to the sn-2 position of the glycerol backbone. PA is then transferred to the inner mitochondrial membrane to continue cardiolipin synthesis. Fourth, magnesium-dependent phosphatidate cytidylyltransferase catalyzes the conversion of PA into CDP-diacylglycerol. Fifth, CDP-diacylglycerol--glycerol-3-phosphate 3-phosphatidyltransferase synthesizes phosphatidylglycerophosphate (PGP). Sixth, phosphatidylglycerophosphatase and protein-tyrosine phosphatase dephosphorylates PGP to form phosphatidylglycerol (PG). Last, cardiolipin synthase catalyzes the synthesis of cardiolipin by transferring a phosphatidyl group from a second CDP-diacylglycerol to PG. It requires a divalent metal cation cofactor.

References:
PMID 16678169, PMID 21173190, PMID 22409430, PMID 16460752, PMID 24549054, PMID 7772607, PMID 14702039, PMID 17974005